Lactobacillus paralimentarius DSM 13238 = JCM 10415 (Tjmoutinho/Lactobacillus): genome-scale metabolic model of Companilactobacillus paralimentarius DSM 13238 = JCM 10415
File 1122151.3.xml in the GitHub repository Tjmoutinho/Lactobacillus.

The model has 911 reactions, 1004 metabolites and 557 genes. Metabolites by compartment: cytosol 915, extracellular 89.
The model file names no subsystems; reactions are grouped by the subsystem or pathway that their identifiers have in BiGG, VMH, KEGG or MetaCyc, so a group may be only a fragment of its pathway.

Subsystems (reactions, genes):
- Reactions with no subsystem: 260, 229
- Transport: 93, 109
- Exchange and demand reactions: 90, 0
- Purine metabolism: 35, 35
- Pyrimidine metabolism: 28, 33
- Glycolysis / Gluconeogenesis: 21, 50
- Porphyrin and chlorophyll metabolism: 16, 2
- Galactose metabolism: 13, 17
- Pentose phosphate pathway: 13, 16
- Arginine and proline metabolism: 12, 8
- Amino sugar and nucleotide sugar metabolism: 12, 14
- Pantothenate and CoA biosynthesis: 11, 6
- One carbon pool by folate: 11, 9
- Pentose and glucuronate interconversions: 10, 14
- Glycine, serine and threonine metabolism: 10, 14
- Starch and sucrose metabolism: 9, 17
- Terpenoid backbone biosynthesis: 9, 8
- Alanine, aspartate and glutamate metabolism: 8, 10
- Riboflavin metabolism: 8, 7
- Glycerophospholipid metabolism: 8, 6
- Pyruvate metabolism: 8, 10
- Nicotinate and nicotinamide metabolism: 8, 7
- Peptidoglycan biosynthesis: 7, 6
- Lysine biosynthesis: 7, 4
- Cysteine and methionine metabolism: 7, 8
- Fructose and mannose metabolism: 7, 8
- Naphthalene degradation: 7, 7
- Ubiquinone and other terpenoid-quinone biosynthesis: 7, 4
- Propanoate metabolism: 6, 12
- Fatty acid elongation: 6, 1
- Anthocyanin biosynthesis: 6, 2
- Glyoxylate and dicarboxylate metabolism: 6, 5
- Thiamine metabolism: 6, 7
- Folate biosynthesis: 4, 3
- Retinol metabolism: 4, 8
- Histidine metabolism: 4, 4
- Valine, leucine and isoleucine degradation: 4, 2
- Glutathione metabolism: 4, 4
- Sphingolipid metabolism: 3, 5
- Methane metabolism: 3, 5
- Citrate cycle (TCA cycle): 3, 3
- Drug metabolism - other enzymes: 3, 3
- Geraniol degradation: 3, 1
- Carbon fixation in photosynthetic organisms: 3, 4
- Isoquinoline alkaloid biosynthesis: 3, 1
- Streptomycin biosynthesis: 3, 3
- Drug metabolism - cytochrome P450: 3, 6
- Tryptophan metabolism: 3, 3
- D-Glutamine and D-glutamate metabolism: 3, 3
- Limonene and pinene degradation: 2, 1
- glycerol-3-phosphate to cytochrome bo oxidase electron transfer: 2, 1
- Vitamin B6 metabolism: 2, 3
- Phosphonate and phosphinate metabolism: 2, 2
- Taurine and hypotaurine metabolism: 2, 7
- Inositol phosphate metabolism: 2, 1
- Fatty Acid Degradation: 2, 7
- Steroid biosynthesis: 2, 2
- Primary bile acid biosynthesis: 2, 3
- Arachidonic acid metabolism: 2, 1
- Ether lipid metabolism: 2, 1
- Ascorbate and aldarate metabolism: 2, 2
- Polycyclic aromatic hydrocarbon degradation: 2, 1
- Lysine degradation: 2, 1
- Chloroalkane and chloroalkene degradation: 2, 6
- Aminobenzoate degradation: 2, 1
- Flavone and flavonol biosynthesis: 2, 2
- Butanoate metabolism: 2, 3
- D-Alanine metabolism: 2, 3
- Fatty acid biosynthesis: 2, 2
- Carotenoid biosynthesis: 2, 3
- Glycerolipid metabolism: 2, 10
- Glycosphingolipid biosynthesis - ganglio series: 2, 3
- Benzoate degradation: 2, 1
- long-chain fatty acid activation: 2, 2
- Tyrosine metabolism: 2, 7
- superpathway of chorismate metabolism: 2, 0
- glycine betaine biosynthesis IV (from glycine): 2, 0
- (aminomethyl)phosphonate degradation: 1, 1
- 2-deoxy-D-glucose 6-phosphate degradation: 1, 1
- pyruvate fermentation to opines: 1, 2
- Phenylalanine metabolism: 1, 3
- poly(ribitol phosphate) wall teichoic acid biosynthesis I (B. subtilis): 1, 1
- fructan biosynthesis: 1, 1
- glycerol degradation I: 1, 2
- citrate lyase activation: 1, 1
- Clavulanic acid biosynthesis: 1, 3
- Synthesis and degradation of ketone bodies: 1, 1
- Phenylalanine, tyrosine and tryptophan biosynthesis: 1, 2
- Lipoic acid metabolism: 1, 2
- succinoglycan biosynthesis: 1, 2
- rubber biosynthesis: 1, 1
- Nitrogen metabolism: 1, 1
- sophoraflavanone G biosynthesis: 1, 1
- glycerol degradation V: 1, 3
- heterolactic fermentation: 1, 2
- ATP biosynthesis: 1, 4
- Lipopolysaccharide biosynthesis: 1, 1
- superpathway of methylglyoxal degradation: 1, 2
- dibenzothiophene desulfurization: 1, 5
- lactose degradation II: 1, 2
- Cyanoamino acid metabolism: 1, 1
- Metabolism of xenobiotics by cytochrome P450: 1, 6
- L-lysine biosynthesis V: 1, 1
- Atrazine degradation: 1, 2
- superpathway of cytosolic glycolysis (plants), pyruvate dehydrogenase and TCA cycle: 1, 2
- C5-Branched dibasic acid metabolism: 1, 1
- sedoheptulose bisphosphate bypass: 1, 3
- pentose phosphate pathway (oxidative branch) I: 1, 1
- 2'-deoxymugineic acid phytosiderophore biosynthesis: 1, 1
- superpathway of pentose and pentitol degradation: 1, 3
- enterobacterial common antigen biosynthesis: 1, 0
- heptadecane biosynthesis: 1, 0
- L-isoleucine degradation I: 1, 0
- L-leucine degradation I: 1, 0

Biomass reaction GramPositiveBiomass auto biomass: 41.2914 ATP + 0.00793966 NAD + 0.00793966 NADP + 0.00793966 CoA + 0.00793966 FAD + 0.00793966 Pyridoxal phosphate + 0.00793966 S-Adenosyl-L-methionine + 0.261005 L-Glutamate + 0.00793966 Heme + 0.00793966 Mn2+ + 0.409331 Glycine + 0.00793966 Zn2+ + 0.267561 L-Alanine + 0.0424026 GTP + 0.323695 L-Lysine + 0.148326 L-Aspartate + 0.00793966 GSH + 0.00793966 Sulfate + 0.193398 L-Arginine + 0.0261242 CTP + 0.261005 L-Glutamine + 0.216753 L-Serine + 0.00793966 TPP + 0.00793966 Cu2+ + 0.113498 L-Methionine + 0.0282247 UTP + 0.00793966 Ca2+ + 0.0544956 L-Tryptophan + 0.176189 L-Phenylalanine + 41.257 H+ + 0.11104 L-Tyrosine + 0.056954 L-Cysteine + 0.00793966 Tetrahydrofolate + 0.00793966 Cl- + 0.34746 L-Leucine + 0.0174435 dATP + 0.00793966 Putrescine + 0.0819482 L-Histidine + 0.161028 L-Proline + 0.148326 L-Asparagine + 0.00793966 Co2+ + 0.307716 L-Valine + 0.186842 L-Threonine + 0.00793966 Calomide + 0.00793966 10-Formyltetrahydrofolate + 0.00793966 K+ + 0.00793966 Riboflavin + 0.00943401 dGTP + 0.00793966 Mg + 0.00793966 Spermidine + 0.270429 L-Isoleucine + 0.00793966 5-Methyltetrahydrofolate + 0.00943401 dCTP + 0.0174435 TTP + 0.00793966 Siroheme + 0.00180606 Bactoprenyl diphosphate + 0.00793966 Fe2+ + 0.00793966 fe3 + 0.00180606 tcam + 0.00793966 ACP + 0.00793966 2-Demethylmenaquinone 8 + 0.00793966 Menaquinone 8 + 0.00858713 phosphatidylethanolamine dioctadecanoyl + 0.00858713 Phosphatidylglycerol dioctadecanoyl + 0.00793966 Ubiquinone-8 + 0.00180606 Peptidoglycan polymer (n subunits) + 0.00180606 glycerol teichoic acid (n=45), linked, unsubstituted + 0.00180606 glycerol teichoic acid (n=45), linked, D-ala substituted + 0.00180606 glycerol teichoic acid (n=45), linked, glucose substituted + 0.00858713 Diisoheptadecanoylphosphatidylethanolamine + 0.00858713 Dianteisoheptadecanoylphosphatidylethanolamine + 0.00858713 Diisoheptadecanoylphosphatidylglycerol + 0.00858713 Dianteisoheptadecanoylphosphatidylglycerol + 0.00180606 Stearoyllipoteichoic acid (n=24), linked, unsubstituted + 0.00180606 Isoheptadecanoyllipoteichoic acid (n=24), linked, unsubstituted + 0.00180606 Anteisoheptadecanoyllipoteichoic acid (n=24), linked, unsubstituted + 0.00180606 Stearoyllipoteichoic acid (n=24), linked, glucose substituted + 0.00180606 Isoheptadecanoyllipoteichoic acid (n=24), linked, glucose substituted + 0.00180606 Anteisoheptadecanoyllipoteichoic acid (n=24), linked, glucose substituted + 0.00180606 Stearoyllipoteichoic acid (n=24), linked, N-acetyl-D-glucosamine + 0.00180606 Isoheptadecanoyllipoteichoic acid (n=24), linked, N-acetyl-D-glucosamine + 0.00180606 Anteisoheptadecanoyllipoteichoic acid (n=24), linked, N-acetyl-D-glucosamine + 0.00180606 Stearoyllipoteichoic acid (n=24), linked, D-alanine substituted + 0.00180606 Isoheptadecanoyllipoteichoic acid (n=24), linked, D-alanine substituted + 0.00180606 Anteisoheptadecanoyllipoteichoic acid (n=24), linked, D-alanine substituted + 0.00858713 Stearoylcardiolipin (B. subtilis) + 0.00858713 Isoheptadecanoylcardiolipin (B. subtilis) + 0.00858713 Anteisoheptadecanoylcardiolipin (B. subtilis) + Protein biosynthesis + DNA replication + RNA transcription => 45.354 H2O + 41.257 ADP + 41.2491 Phosphate + 0.184901 PPi + 0.00793966 Dimethylbenzimidazole + 0.00793966 Cobinamide + Biomass + 0.00793966 apo-ACP + 0.00722423 Peptidoglycan polymer (n-1 subunits)